Organism: Bos taurus
Category: Metabolic

Summary:
A triglyceride (TG, triacylglycerol, TAG, or triacylglyceride) is an ester derived from glycerol and three fatty acids. Triglycerides are the main constituents of body fat in humans and other animals, as well as vegetable fat. They are also present in the blood to enable the bidirectional transference of adipose fat and blood glucose from the liver, and are a major component of human skin oils (Wikipedia). De novo biosynthesis of triglycerides is also known as the phosphatidic acid pathway, and it is mainly associated with the liver and adipose tissue. All membrane-localized enzymes are coloured dark green in the image. First, dihydroxyacetone phosphate (or glycerone phosphate) from glycolysis is used by the cytosolic enzyme glycerol-3-phosphate dehydrogenase [NAD(+)] to synthesize sn-glycerol 3-phosphate. Second, the mitochondrial outer membrane enzyme glycerol-3-phosphate acyltransferase esterifies an acyl-group to the sn-1 position of sn-glycerol 3-phosphate to form 1-acyl-sn-glycerol 3-phosphate (lysophosphatidic acid or LPA). The next three steps are localized to the endoplasmic reticulum membrane. The enzyme 1-acyl-sn-glycerol-3-phosphate acyltransferase converts LPA into phosphatidic acid (1,2-diacyl-sn-glycerol 3-phosphate) by esterifying an acyl-group to the sn-2 position of the glycerol backbone. Next, magnesium-dependent phosphatidate phosphatase catalyzes the conversion of phosphatidic acid into diacylglycerol. Last, the enzyme diacylglycerol O-acyltransferase synthesizes triacylglycerol from diacylglycerol and a fatty acyl-CoA.

Steps:
1. NADH + Dihydroxyacetone phosphate + Hydrogen Ion => NAD + Glycerol 3-phosphate; enzyme: Glycerol-3-phosphate dehydrogenase [NAD(+)], cytoplasmic (GPD1)
2. Palmityl-CoA + Glycerol 3-phosphate => Coenzyme A + LPA(16:0/0:0); enzyme: Dihydroxyacetone phosphate acyltransferase (GNPAT)
3. Transport: LPA(16:0/0:0) [Mitochondrial Outer Membrane] => LPA(16:0/0:0) [Endoplasmic Reticulum Membrane]
4. Oleoyl-CoA + LPA(16:0/0:0) => Coenzyme A + PA(16:0/18:1(9Z)); enzyme: 1-acyl-sn-glycerol-3-phosphate acyltransferase alpha (AGPAT1)
5. PA(16:0/18:1(9Z)) + Water => DG(16:0/18:1(9Z)/0:0) + Phosphate; enzyme: Lipin 1 (LPIN1)
6. DG(16:0/18:1(9Z)/0:0) + gamma-Linolenoyl-CoA => TG(16:0/18:1(9Z)/18:3(6Z,9Z,12Z)) + Coenzyme A; enzyme: Diacylglycerol O-acyltransferase 1 (DGAT1)

Linked pathways:
Glycolysis via Dihydroxyacetone phosphate

Proteins:
Glycerol-3-phosphate dehydrogenase [NAD(+)], cytoplasmic (GPD1, Q5EA88); Dihydroxyacetone phosphate acyltransferase (GNPAT, A4IF87); Lipin 1 (LPIN1, E1BPE8); Diacylglycerol O-acyltransferase 1 (DGAT1, Q8MK44); 1-acyl-sn-glycerol-3-phosphate acyltransferase alpha (AGPAT1, Q95JH2)

Metabolites:
Coenzyme A; DG(16:0/18:1(9Z)/0:0); Dihydroxyacetone phosphate; Glycerol 3-phosphate; Hydrogen Ion; LPA(16:0/0:0); NAD; NADH; Oleoyl-CoA; PA(16:0/18:1(9Z)); Palmityl-CoA; Phosphate; TG(16:0/18:1(9Z)/18:3(6Z,9Z,12Z)); Water; gamma-Linolenoyl-CoA

Pathway: De Novo Triacylglycerol Biosynthesis TG(16:0/18:1(9Z)/18:3(6Z,9Z,12Z)) (SMP0073971, PW074987)